One subsystem of Lreu_CF48_3A (Lactobacillus_reuteri_MM41A_GEM), a genome-scale metabolic model of Limosilactobacillus reuteri: 15 reactions and 13 genes.
The model file names no subsystems; reactions are grouped by the subsystem or pathway that their identifiers have in BiGG, VMH, KEGG or MetaCyc, so a group may be only a fragment of its pathway.

reaction | equation | compartment | EC | gene rule | PMID
2 hydroxy 3 methylbutanoate dehydrogenase | 3-Methyl-2-oxobutanoate + H+ + NADH <=> 2 hydroxy 3 methyl butanoate + NAD+ | cytosol | - | HMPREF0534_RS05210 | -
2 hydroxy 3 methylpentanoate dehydrogenase | (S)-3-Methyl-2-oxopentanoate + H+ + NADH <=> 2 hydroxy 3 methyl pentanoate + NAD+ | cytosol | - | HMPREF0534_RS05210 | -
L 2 hydroxyisocaproate dehydrogenase | 4-Methyl-2-oxopentanoate + H+ + NADH <=> L 2 hydroxyisocaproate + NAD+ | cytosol | - | (HMPREF0534_RS05210 or (HMPREF0534_RS05595 or lp_2349_missing or lp_0350_missing)) or (HMPREF0534_RS01310 or HMPREF0534_RS03210 or HMPREF0534_RS05595) | -
acetyldiaminopimelate transaminase | 2-Oxoglutarate [cytosol] + H+ [cytosol] + N6 Acetyl LL 2 6 diaminoheptanedioate [cytosol] <=> N Acetyl L 2 amino 6 oxopimelate [default] + L-Glutamate [cytosol] | several | - | HMPREF0534_RS04680 | -
aspartate transaminase | 4-Hydroxy-L-glutamate + 2-Oxoglutarate <=> D-4-Hydroxy-2-oxoglutarate + L-Glutamate | cytosol | - | HMPREF0534_RS02580 | -
aspartate transaminase | 2-Oxoglutarate + L-Cysteine <=> L-Glutamate + Mercaptopyruvate | cytosol | - | HMPREF0534_RS02580 | -
ornithine transacetylase | N2-Acetyl-L-ornithine + L-Glutamate <=> N-Acetyl-L-glutamate + L Ornithine | cytosol | 2.3.1.35 | HMPREF0534_RS05570 or HMPREF0534_RS00720 | -
2 oxobutanoyl coa phosphotransacetylation | 2-Methylbutanoyl-CoA + Phosphate => 2 methylbutanoyl p + CoA | cytosol | - | HMPREF0534_RS02305 | -
2 methylbutanoyl p acyl kinase | 2 methylbutanoyl p + ADP => 2 methyl butanoic acid + ATP | cytosol | - | LLMG_RS11480_missing or HMPREF0534_RS07520 | -
2 methylbutanoic acid transport H symport | 2 methyl butanoic acid [cytosol] + H+ [cytosol] <=> 2 methyl butanoic acid [extracellular space] + H+ [extracellular space] | several | - | - | -
Isovaleryl coa phosphotransacetylation | Isovaleryl-CoA + Phosphate => CoA + Isovaleryl phosphate | cytosol | - | HMPREF0534_RS02305 | -
Isovaleryl p acyl kinase | ADP + Isovaleryl phosphate => 3 methylbutanoic acid + ATP | cytosol | - | LLMG_RS11480_missing or HMPREF0534_RS07520 | -
Isobutyryl phosphotransacetylase | Isobutyryl-CoA + Phosphate => CoA + Isobutyryl phosphate | cytosol | - | HMPREF0534_RS02305 | -
Isobutyryl p acyl kinase | ADP + Isobutyryl phosphate => 2 methylpropanoic acid + ATP | cytosol | - | LLMG_RS11480_missing or HMPREF0534_RS07520 | -
2 methylpropanoic acid transport H symport | 2 methylpropanoic acid [cytosol] + H+ [cytosol] <=> 2 methylpropanoic acid [extracellular space] + H+ [extracellular space] | several | - | - | -

Genes: HMPREF0534_RS05210, HMPREF0534_RS05595, lp_2349_missing, lp_0350_missing, HMPREF0534_RS01310, HMPREF0534_RS03210, LLMG_RS11480_missing, HMPREF0534_RS07520, HMPREF0534_RS04680, HMPREF0534_RS02580, HMPREF0534_RS05570, HMPREF0534_RS00720, HMPREF0534_RS02305

Subsystem: Amino Acid Metabolism